Gut microbiome atlas model msp_0896: Riboflavin metabolism
Organism: Candidatus Methanomassiliicoccus intestinalis (metagenomic species pangenome msp_0896)
9 reactions.
The model file names no subsystems; reactions are grouped by the subsystem or pathway that their identifiers have in BiGG, VMH, KEGG or MetaCyc, so a group may be only a fragment of its pathway.

- 3 H2O + GTP -> PPi + Formate + H+ + 2,5-Diamino-6-(5'-phosphoribosylamino)-4-pyrimidineone in the cytosol. GTP 7,8-8,9-dihydrolase (pyrophosphate-forming) (EC 3.5.4.25), no gene assigned.
- H2O + H+ + 2,5-Diamino-6-(5'-phosphoribosylamino)-4-pyrimidineone -> NH3 + 5-Amino-6--5-phosphoribosylaminouracil in the cytosol. 2,5-Diamino-6-hydroxy-4-(5-phosphoribosylamino)-pyrimidine (EC 3.5.4.26), no gene assigned.
- NADPH + H+ + 5-Amino-6--5-phosphoribosylaminouracil -> NADP + 5-Amino-6--5-phosphoribitylaminouracil in the cytosol. 5-amino-6-(5-phosphoribitylamino)uracil:NADP+ 1'-oxidoreductase (EC 1.1.1.193), no gene assigned.
- H2O + 5-Amino-6--5-phosphoribitylaminouracil -> Phosphate + H+ + 4--1-D-Ribitylamino-5-aminouracil in the cytosol. pyrimidine phosphatase (EC 3.1.3.-), no gene assigned.
- 4--1-D-Ribitylamino-5-aminouracil + 3-4-dihydroxy-2-butanone4-phosphate <-> 2 H2O + Phosphate + H+ + 6-7-Dimethyl-8--1-D-ribityllumazine in the cytosol. 6,7-Dimethyl-8-(1-D-ribityl)lumazine:6,7-dimethyl-8-(1-D-ribityl) (EC 2.5.1.9), no gene assigned.
- 2 6-7-Dimethyl-8--1-D-ribityllumazine -> Riboflavin + 4--1-D-Ribitylamino-5-aminouracil in the cytosol. 6,7-Dimethyl-8-(1-D-ribityl)lumazine:6,7-dimethyl-8-(1-D-ribityl) (EC 2.5.1.9), no gene assigned.
- CTP + Riboflavin <-> FMN + CDP in the cytosol. CTP:riboflavin 5'-phosphotransferase (EC 2.7.1.161), no gene assigned.
- ATP + FMN -> PPi + FAD in the cytosol. ATP:FMN adenylyltransferase (EC 2.7.7.2), no gene assigned.
- D-Ribulose5-phosphate -> Formate + H+ + 3-4-dihydroxy-2-butanone4-phosphate in the cytosol. 3,4-Dihydroxy-2-butanone 4-phosphate synthase (EC 4.1.99.12), no gene assigned.